One subsystem of EMBL GEMs Enterococcus phoeniculicola ATCC BAA 412, a genome-scale metabolic model of Enterococcus phoeniculicola ATCC BAA 412: 5 reactions and 8 genes.
The model file names no subsystems; reactions are grouped by the subsystem or pathway that their identifiers have in BiGG, VMH, KEGG or MetaCyc, so a group may be only a fragment of its pathway.

1. Alanine racemase, EC 5.1.1.1
   L-Alanine <-> D-Alanine  (cytosol)
   Genes: WP_010769614.1

2. L-alanine transaminase, EC 2.6.1.2
   2-Oxoglutarate + L-Alanine <-> L-Glutamate + Pyruvate  (cytosol)
   Genes: WP_010768556.1

3. Aspartate transaminase, EC 2.6.1.1
   2-Oxoglutarate + L-Aspartate <-> L-Glutamate + Oxaloacetate  (cytosol)
   Genes: WP_010767526.1 or WP_010769075.1

4. L-asparaginase, EC 3.5.1.38
   L-Asparagine + H2O -> L-Aspartate + Ammonium  (cytosol)
   Genes: WP_010766969.1 or WP_010770065.1

5. Asparagine synthase (glutamine-hydrolysing), EC 6.3.5.4
   L-Aspartate + ATP + L-Glutamine + H2O -> AMP + L-Asparagine + L-Glutamate + H+ + Diphosphate  (cytosol)
   Genes: WP_010768528.1 or WP_010768861.1

Genes: WP_010769614.1, WP_010768556.1, WP_010766969.1, WP_010770065.1, WP_010768528.1, WP_010768861.1, WP_010767526.1, WP_010769075.1

Subsystem: Alanine and Aspartate Metabolism